AGORA2 Lactobacillus paraplantarum DSM 10667: Vitamin B2 metabolism
Organism: Lactobacillus paraplantarum DSM 10667
10 reactions and 12 genes.
Reactions are grouped by the subsystem they have in other AGORA2 strains.

1. 3,4-Dihydroxy-2-butanone-4-phosphate synthase (DB4PS), EC 4.1.99.12
   D-ribulose 5-phosphate(2-) => 3,4-dihydroxy-2-butanone 4-phosphate + Formate + H+  (cytoplasm)
   Genes: FD48_RS13715 and FD48_RS13715

2. riboflavin synthase (RBFSa), EC 2.5.1.9
   4-(1-D-Ribitylamino)-5-aminouracil + 3,4-dihydroxy-2-butanone 4-phosphate => 6,7-Dimethyl-8-(1-D-ribityl)lumazine + 2 H2O + phosphate  (cytoplasm)
   Genes: FD48_RS13710

3. riboflavin synthase (RBFSb), EC 2.5.1.9
   2 6,7-Dimethyl-8-(1-D-ribityl)lumazine => 4-(1-D-Ribitylamino)-5-aminouracil + Riboflavin  (cytoplasm)
   Genes: FD48_RS13720

4. Riboflavin Kinase (RBFK), EC 2.7.1.26
   ATP + Riboflavin => ADP + FMN + H+  (cytoplasm)
   Genes: (FD48_RS00485 or FD48_RS08360) and (FD48_RS00485 or FD48_RS08360)

5. FMN Adenylyltransferase (FMNAT), EC 2.7.7.2
   ATP + FMN + H+ => FAD + Diphosphate  (cytoplasm)
   Genes: (FD48_RS08360 or FD48_RS00485) and (FD48_RS00485 or FD48_RS08360)

6. Ferroxidase (FERO), EC 1.16.3.1
   4 Fe2+ + 4 H+ + O2 => 4 Fe3+ + 2 H2O  (cytoplasm)
   Genes: FD48_RS05000 or FD48_RS15525 or FD48_RS13795

7. GTP cyclohydrolase II (GTPCII), EC 3.5.4.25
   GTP + 3 H2O => 2,5-Diamino-6-hydroxy-4-(5-phosphoribosylamino)-pyrimidine + Formate + 2 H+ + Diphosphate  (cytoplasm)
   Genes: FD48_RS13715

8. diaminohydroxyphosphoribosylaminopyrimidine deaminase (DHPPDA), EC 3.5.4.26
   2,5-Diamino-6-hydroxy-4-(5-phosphoribosylamino)-pyrimidine + H2O + H+ => 5-Amino-6-(5-phosphoribosylamino)uracil + Ammonium  (cytoplasm)
   Genes: FD48_RS13725 and FD48_RS13725

9. 5-amino-6-(5-phosphoribosylamino)uracil reductase (APRAUR), EC 1.1.1.193
   5-Amino-6-(5-phosphoribosylamino)uracil + H+ + NADPH => 5-Amino-6-(5-phosphoribitylamino)uracil + NADP+  (cytoplasm)
   Genes: FD48_RS13725

10. GTP diphosphokinase (GTPDPK), EC 2.7.6.5
   ATP + GTP => AMP + Guanosine 3-diphosphate 5-triphosphate + H+  (cytoplasm)
   Genes: FD48_RS00580 or FD48_RS03825 or FD48_RS08805

Genes: FD48_RS13725, FD48_RS13715, FD48_RS05000, FD48_RS15525, FD48_RS13795, FD48_RS08360, FD48_RS00485, FD48_RS00580, FD48_RS03825, FD48_RS08805, FD48_RS13710, FD48_RS13720